One subsystem of blankName (saracardoso/Metabolic_Models), a genome-scale metabolic model of Homo sapiens: 32 reactions and 24 genes.

1. MAR00815, EC 2.4.1.92
   LacCer pool + UDP-N-acetyl-D-galactosamine → GA2 + H+ + UDP  (cytosol)
   Genes: B4GALNT1

2. MAR00816, EC 2.4.1.62
   GA2 + UDP-galactose → GA1 + H+ + UDP  (cytosol)
   Genes: B3GALT4 Closed in the default model.

3. MAR00817, EC 2.4.99.4
   CMP-N-acetylneuraminate + GA1 → CMP + GM1b + H+  (cytosol)
   Genes: ST3GAL1 or ST3GAL4 or ST3GAL2

4. MAR00822, EC 2.4.99.-
   CMP-N-acetylneuraminate + GM1b → CMP + GD1c + H+  (cytosol)
   Genes: ST8SIA5 Closed in the default model.

5. MAR00823, EC 2.4.99.-, 2.4.99.7
   CMP-N-acetylneuraminate + GM1b → CMP + GD1a + H+  (cytosol)
   Genes: ST6GALNAC5 or ST6GALNAC4 or ST6GALNAC6 or ST6GALNAC3

6. MAR00838, EC 3.2.1.18
   GD1a + H2O → GM1 + N-acetylneuraminate  (cytosol)
   Genes: NEU2 or NEU3 or NEU4 or NEU1 Closed in the default model.

7. MAR00830, EC 3.2.1.23
   GM1 + H2O → galactose + GM2  (cytosol)
   Genes: LCT and GLB1L and GLB1 and TMPPE Closed in the default model.

8. MAR00828, EC 3.2.1.52
   GM2 + H2O → GM3 + N-acetylgalactosamine  (cytosol)
   Genes: HEXB or HEXD or HEXA

9. MAR00825, EC 3.2.1.18
   GM3 + H2O → LacCer pool + N-acetylneuraminate  (cytosol)
   Genes: NEU2 or NEU3 or NEU4 or NEU1 Closed in the default model.

10. MAR00824, EC 2.4.99.9
   CMP-N-acetylneuraminate + LacCer pool → CMP + GM3 + H+  (cytosol)
   Genes: ST3GAL5 Closed in the default model.

11. MAR00827, EC 2.4.1.92
   GM3 + UDP-N-acetyl-D-galactosamine → GM2 + H+ + UDP  (cytosol)
   Genes: B4GALNT1 Closed in the default model.

12. MAR00829, EC 2.4.1.62
   GM2 + UDP-galactose → GM1 + H+ + UDP  (cytosol)
   Genes: B3GALT4 Closed in the default model.

13. MAR00837, EC 2.4.99.4
   CMP-N-acetylneuraminate + GM1 → CMP + GD1a + H+  (cytosol)
   Genes: ST3GAL1 or ST3GAL4 or ST3GAL2 Closed in the default model.

14. MAR00839, EC 2.4.99.-
   CMP-N-acetylneuraminate + GD1a → CMP + GT1a + H+  (cytosol)
   Genes: ST8SIA5 Closed in the default model.

15. MAR00854, EC 2.4.99.8
   CMP-N-acetylneuraminate + GT1a → CMP + GQ1b + H+  (cytosol)
   Genes: ST8SIA1

16. MAR00847, EC 3.2.1.18
   GQ1b + H2O → GT1b + N-acetylneuraminate  (cytosol)
   Genes: NEU2 or NEU3 or NEU4 or NEU1

17. MAR00845, EC 3.2.1.18
   GT1b + H2O → GD1b + N-acetylneuraminate  (cytosol)
   Genes: NEU2 or NEU3 or NEU4 or NEU1

18. MAR00844, EC 2.4.99.4
   CMP-N-acetylneuraminate + GD1b → CMP + GT1b + H+  (cytosol)
   Genes: ST3GAL1 or ST3GAL4 or ST3GAL2 Closed in the default model.

19. MAR00846, EC 2.4.99.-
   CMP-N-acetylneuraminate + GT1b → CMP + GQ1b + H+  (cytosol)
   Genes: ST8SIA5 Closed in the default model.

20. MAR00848, EC 2.4.99.-
   CMP-N-acetylneuraminate + GT1b → CMP + GQ1balpha + H+  (cytosol)
   Genes: ST6GALNAC6

21. MAR00853, EC 2.4.99.8
   CMP-N-acetylneuraminate + GD1a → CMP + GT1b + H+  (cytosol)
   Genes: ST8SIA1

22. MAR00852, EC 2.4.99.8
   CMP-N-acetylneuraminate + GM1 → CMP + GD1b + H+  (cytosol)
   Genes: ST8SIA1

23. MAR00850, EC 3.2.1.18
   GM2 + H2O → GA2 + N-acetylneuraminate  (cytosol)
   Genes: NEU2 or NEU3 or NEU4 or NEU1 Closed in the default model.

24. MAR00821, EC 3.2.1.52
   GA2 + H2O → LacCer pool + N-acetylgalactosamine  (cytosol)
   Genes: HEXB or HEXD or HEXA

25. MAR00849, EC 2.4.99.9
   CMP-N-acetylneuraminate + GA2 → CMP + GM2 + H+  (cytosol)
   Genes: ST6GALNAC2 or ST3GAL5

26. MAR00851, EC 2.4.99.8
   CMP-N-acetylneuraminate + GM2 → CMP + GD2 + H+  (cytosol)
   Genes: ST8SIA1

27. MAR00843, EC 2.4.1.62
   GD2 + UDP-galactose → GD1b + H+ + UDP  (cytosol)
   Genes: B3GALT4

28. MAR00841, EC 2.4.99.8
   CMP-N-acetylneuraminate + GM3 → CMP + GD3 + H+  (cytosol)
   Genes: ST8SIA1

29. MAR00842, EC 2.4.1.92
   GD3 + UDP-N-acetyl-D-galactosamine → GD2 + H+ + UDP  (cytosol)
   Genes: B4GALNT1 Closed in the default model.

30. MAR00855, EC 2.4.99.8, 2.4.99.-
   CMP-N-acetylneuraminate + GD3 → CMP + GT3 + H+  (cytosol)
   Genes: ST8SIA5 or ST8SIA1

31. MAR00819, EC 3.2.1.23
   GA1 + H2O → GA2 + galactose  (cytosol)
   Genes: LCT and GLB1L and GLB1 and TMPPE Closed in the default model.

32. MAR00820, EC 2.4.99.9
   CMP-N-acetylneuraminate + GA1 → CMP + GM1 + H+  (cytosol)
   Genes: ST3GAL5

Subsystem: Glycosphingolipid biosynthesis-ganglio series